# Citrate cycle (TCA cycle) - Bacteroides fragilis BOB25
KEGG pathway bfb00020
Organism: Bacteroides fragilis BOB25 (Prokaryotes > Bacteria > Bacteroidota > Bacteroides)
Projected from a reference pathway through KEGG orthologs, so not all of it need apply to this organism.
Class: Metabolism > Carbohydrate metabolism

The citrate cycle (TCA cycle, Krebs cycle) is an important aerobic pathway for the final steps of the oxidation of carbohydrates and fatty acids. The cycle starts with acetyl-CoA, the activated form of acetate, derived from glycolysis and pyruvate oxidation for carbohydrates and from beta oxidation of fatty acids. The two-carbon acetyl group in acetyl-CoA is transferred to the four-carbon compound of oxaloacetate to form the six-carbon compound of citrate. In a series of reactions two carbons in citrate are oxidized to CO2 and the reaction pathway supplies NADH for use in the oxidative phosphorylation and other metabolic processes. The pathway also supplies important precursor metabolites including 2-oxoglutarate. At the end of the cycle the remaining four-carbon part is transformed back to oxaloacetate. According to the genome sequence data, many organisms seem to lack genes for the full cycle, but contain genes for specific segments.

## Citrate cycle (TCA cycle, Krebs cycle) (module M00009, complete in this genome)
1) Acetyl-CoA + Oxaloacetate <=> Citrate. Citrate + CoA <=> Acetyl-CoA + H2O + Oxaloacetate (R00351, EC 2.3.3.5). Catalysed by 2-methylcitrate synthase: VU15_16810.
2) Citrate <=> Isocitrate. Citrate <=> cis-Aconitate + H2O (R01325, EC 4.2.1.3). Catalysed by aconitate hydratase A / 2-methylisocitrate dehydratase: VU15_16820. Then: Isocitrate <=> cis-Aconitate + H2O (R01900, EC 4.2.1.3). Catalysed by aconitate hydratase A / 2-methylisocitrate dehydratase: VU15_16820. Alternatively: Citrate <=> Isocitrate (R01324, EC 4.2.1.3). Catalysed by aconitate hydratase A / 2-methylisocitrate dehydratase: VU15_16820.
3) Isocitrate => 2-Oxoglutarate. Isocitrate + NADP+ <=> Oxalosuccinate + NADPH + H+ (R01899, EC 1.1.1.42). Catalysed by isocitrate dehydrogenase: VU15_16815. Then: Oxalosuccinate <=> 2-Oxoglutarate + CO2 (R00268, EC 1.1.1.42). Catalysed by isocitrate dehydrogenase: VU15_16815. Alternatively: Isocitrate + NADP+ <=> 2-Oxoglutarate + CO2 + NADPH + H+ (R00267, EC 1.1.1.42). Catalysed by isocitrate dehydrogenase: VU15_16815.
4) 2-Oxoglutarate + Enzyme N6-(lipoyl)lysine => [Dihydrolipoyllysine-residue succinyltransferase] S-succinyldihydrolipoyllysine. Reaction R00621 then R03316 or R01700. No gene is listed for this step.
5) [Dihydrolipoyllysine-residue succinyltransferase] S-succinyldihydrolipoyllysine <=> Succinyl-CoA + Enzyme N6-(dihydrolipoyl)lysine. Succinyl-CoA + Enzyme N6-(dihydrolipoyl)lysine <=> CoA + [Dihydrolipoyllysine-residue succinyltransferase] S-succinyldihydrolipoyllysine (R02570, EC 2.3.1.61). Catalysed by 2-oxoglutarate dehydrogenase E2 component (dihydrolipoamide succinyltransferase): VU15_06850.
6) Enzyme N6-(dihydrolipoyl)lysine <=> Enzyme N6-(lipoyl)lysine. Enzyme N6-(dihydrolipoyl)lysine + NAD+ <=> Enzyme N6-(lipoyl)lysine + NADH + H+ (R07618, EC 1.8.1.4). Catalysed by dihydrolipoyl dehydrogenase: VU15_06840, VU15_21415.
- Alternative to steps 4-5: 2-Oxoglutarate <=> Succinyl-CoA. 2 Reduced ferredoxin + Succinyl-CoA + CO2 + 2 H+ <=> 2 Oxidized ferredoxin + 2-Oxoglutarate + CoA (R01197, EC 1.2.7.11, 1.2.7.3). Catalysed by 2-oxoglutarate/2-oxoacid ferredoxin oxidoreductase subunit alpha: VU15_06955, VU15_20620; 2-oxoglutarate/2-oxoacid ferredoxin oxidoreductase subunit beta: VU15_06950, VU15_20625; 2-oxoglutarate ferredoxin oxidoreductase subunit delta: VU15_06960; 2-oxoglutarate ferredoxin oxidoreductase subunit gamma: VU15_06945.
7) Succinyl-CoA <=> Succinate. ATP + Succinate + CoA <=> ADP + Orthophosphate + Succinyl-CoA (R00405, EC 6.2.1.5). Catalysed by succinyl-CoA synthetase alpha subunit: VU15_09785; succinyl-CoA synthetase beta subunit: sucC (VU15_09790).
8) Succinate <=> Fumarate. Quinone + Succinate <=> Hydroquinone + Fumarate (R02164, EC 1.3.5.1). Catalysed by succinate dehydrogenase flavoprotein subunit: sdhA (VU15_21130); succinate dehydrogenase iron-sulfur subunit: VU15_21135; succinate dehydrogenase cytochrome b subunit: VU15_21125.
9) Fumarate <=> (S)-Malate. (S)-Malate <=> Fumarate + H2O (R01082, EC 4.2.1.2). Catalysed by fumarate hydratase, class I: VU15_02675.
10) (S)-Malate <=> Oxaloacetate. (S)-Malate + NAD+ <=> Oxaloacetate + NADH + H+ (R00342, EC 1.1.1.37). Catalysed by malate dehydrogenase: VU15_01885, VU15_17890.

## Further reactions
- Pyruvate <=> Acetyl-CoA. 2 Reduced ferredoxin + Acetyl-CoA + CO2 + 2 H+ <=> 2 Oxidized ferredoxin + Pyruvate + CoA (R01196, EC 1.2.7.1, 1.2.7.11). Catalysed by 2-oxoglutarate/2-oxoacid ferredoxin oxidoreductase subunit alpha: VU15_06955, VU15_20620; 2-oxoglutarate/2-oxoacid ferredoxin oxidoreductase subunit beta: VU15_06950, VU15_20625; pyruvate-ferredoxin/flavodoxin oxidoreductase: VU15_14880.
- Oxaloacetate => Phosphoenolpyruvate. ATP + Oxaloacetate <=> ADP + Phosphoenolpyruvate + CO2 (R00341, EC 4.1.1.49). Catalysed by phosphoenolpyruvate carboxykinase (ATP): VU15_20645.
- Pyruvate => Oxaloacetate. ATP + Pyruvate + HCO3- <=> ADP + Orthophosphate + Oxaloacetate (R00344, EC 6.4.1.1). Catalysed by pyruvate carboxylase subunit B: VU15_08080, VU15_12635.

## Modules complete in this genome
- Citrate cycle, first carbon oxidation, oxaloacetate => 2-oxoglutarate (M00010)
- Citrate cycle, second carbon oxidation, 2-oxoglutarate => oxaloacetate (M00011)
- Citrate cycle (TCA cycle, Krebs cycle) (M00009)
- Pyruvate oxidation, pyruvate => acetyl-CoA (M00307)
